One subsystem of Generated by homology with MetaCyc database (JunGeng/Microbiota-D3), a genome-scale metabolic model of an organism or community that the file does not name: 5 reactions and 4 genes.

- D-glucose-6-phosphate <-> beta-D-fructofuranose 6-phosphate in the system. phosphohexose isomerase;phosphoglucose isomerase;glucose-6-phosphate isomerase;Glucose-6-phosphate isomerase;glucose 6-phosphate isomerase (EC 5.3.1.9), encoded by WP_039909835.1. Rhea 11819; KEGG R00771.
- beta-D-fructofuranose 6-phosphate + L-glutamine <-> D-Glucosamine phosphate + L-glutamate in the system. glutamine:fructose-6-phosphate amidotransferase;D-glucosamine-6-phosphate synthase;glutaminemdashfructose-6-phosphate transaminase;glucosamine:fructose-6-phosphate aminotransferase;L-glutaminemdashD-fructose-6-phosphate aminotransferase;glucosamine-fructose-6-phosphate aminotransferase (EC 2.6.1.16), encoded by WP_004605720.1. Rhea 13237; KEGG R00768.
- D-Glucosamine phosphate <-> alpha-D-glucosamine 1-phosphate in the system. phosphoglucosamine mutase (EC 5.4.2.10), encoded by WP_004605622.1. Rhea 23427; KEGG R02060.
- acetyl-CoA + alpha-D-glucosamine 1-phosphate -> CoA + N-acetyl-alpha-D-glucosamine 1-phosphate + H+ in the system. glucosamine-1-phosphate N-acetyltransferase;glucosamine-1-phosphate acetyltransferase (EC 2.3.1.157), encoded by WP_004606706.1. Rhea 13726; KEGG R05332.
- N-acetyl-alpha-D-glucosamine 1-phosphate + H+ + UTP -> diphosphate + UDP-N-acetyl-alpha-D-glucosamine in the system. UDP-N-acetylglucosamine pyrophosphorylase;N-acetylglucosamine-1-phosphate uridylyltransferase;N-acetylglucosamine-1-phosphate uridyltransferase;UDP-N-acetylglucosamine diphosphorylase (EC 2.7.7.23), encoded by WP_004606706.1. Rhea 13510; KEGG R00416.

Subsystem: UDP-N-acetyl-D-glucosamine biosynthesis I